Path2Models BMID000000141785: C5-Branched dibasic acid metabolism
Organism: Arthrobacter sp. (strain FB24)
6 reactions and 13 genes.
The model assigns no subsystems; reactions are grouped by the KEGG pathway of their KEGG reaction, so a group may be only a fragment of its pathway. Arrows are two-way because the pipeline did not curate directions.

1. R03898, EC 4.2.1.35
   H2O + citraconate(2-) ⇌ D-erythro-3-methylmalate(2-)  (intracellular)
   Genes: Arth_2518 or Arth_2519

2. (2R,3S)-3-methylmalate:NAD+ oxidoreductase, EC 1.1.1.85, 1.1.1.n5
   NADH(2-) + CO(2) + 2-oxobutanoate ⇌ D-erythro-3-methylmalate(2-) + NAD(+)  (intracellular)
   Genes: Arth_2530

3. (R)-2-Methylmalate hydro-lyase, EC 4.2.1.35
   H2O + citraconate(2-) ⇌ D-citramalate(2-)  (intracellular)
   Genes: Arth_2518 or Arth_2519

4. pyruvate:pyruvate acetaldehydetransferase (decarboxylating), EC 2.2.1.6, 4.1.3.18
   H(+) + 2 pyruvate ⇌ CO(2) + 2-acetyllactate  (intracellular)
   Genes: Arth_0852 or Arth_2538 or Arth_2539 or Arth_3550 or MetaCyc_GHIF_2595_MONOMER or MetaCyc_GHIF_2596_MONOMER or MetaCyc_GHIF_3624_MONOMER

5. 4-hydroxy-4-methyl-2-oxoglutarate pyruvate-lyase (pyruvate-forming), EC 4.1.3.17
   2 pyruvate ⇌ 4-hydroxy-4-methyl-2-oxoglutarate(2-)  (intracellular)
   Genes: Arth_4375

6. Itaconate:CoA ligase (ADP-forming), EC 6.2.1.5
   CoA + itaconate(2-) + ATP ⇌ itaconyl-CoA(5-) + ADP + phosphate  (intracellular)
   Genes: Arth_0815 or Arth_0816

Genes: Arth_2518, Arth_2519, Arth_2530, Arth_0852, Arth_2538, Arth_2539, Arth_3550, MetaCyc_GHIF_2595_MONOMER, MetaCyc_GHIF_2596_MONOMER, MetaCyc_GHIF_3624_MONOMER, Arth_4375, Arth_0815, Arth_0816